One subsystem of filtered-Reactions.tbl (DriesClose/Validation-PaRMMoSaHN), a genome-scale metabolic model of an organism or community that the file does not name: 5 reactions and 3 genes.

reaction | equation | compartment | EC | gene rule | PMID
ATP:(R)-glycerate 3-phosphotransferase | ATP + Glycerate -> H+ + ADP + 3-Phosphoglycerate | cytosol | 2.7.1.31 | KDHFCO_08780 | -
ATP:(R)-glycerate 2-phosphotransferase | ATP + Glycerate -> H+ + ADP + 2-Phospho-D-glycerate | cytosol | 2.7.1.31 | KDHFCO_08780 | -
L-Serine:glyoxylate aminotransferase | Glyoxalate + L-Serine <-> Glycine + Hydroxypyruvate | cytosol | 2.6.1.45 | KDHFCO_02425 | -
5,10-Methylenetetrahydrofolate:glycine hydroxymethyltransferase | H2O + Glycine + 5-10-Methylenetetrahydrofolate <-> L-Serine + Tetrahydrofolate | cytosol | 2.1.2.1 | KDHFCO_02995 | -
5,10-methylenetetrahydromethanopterin:glycine hydroxymethyltransferase | L-Serine + H4MPT -> H2O + Glycine + 5,10-Methylenetetrahydromethanopterin | cytosol | 2.1.2.1 | KDHFCO_02995 | - Closed in the default model.

Subsystem: photorespiration